A KEGG organism pathway
Organism: Mycobacterium canettii CIPT 140070008 (Prokaryotes > Bacteria > Actinomycetota > Mycobacterium)
Projected from a reference pathway through KEGG orthologs, so not all of it need apply to this organism.

Interactions and regulation (reference wiring, genes placed by orthology):
- blaC inhibits beta-Lactam antibiotics.
- beta-Lactam antibiotics inhibits pbpB.
- beta-Lactam antibiotics indirectly activates dppA group (dppA, dppB, dppC, yliA).
- beta-Lactam antibiotics activates BN43_30985 [blaR1].
- BN43_30985 [blaR1] inhibits BN43_30986 [blaI].
- BN43_30986 [blaI] represses expression of blaC.
- dppA group indirectly activates lpqI.
- lpqI indirectly inhibits BN43_30986 [blaI].

Genes:
- lpqI (BN43_10269): Conserved lipoprotein of unknown function LpqI [K01207; EC 3.2.1.52]
- dppA (BN43_90171): Putative periplasmic dipeptide-binding lipoprotein DppA [K15580]
- dppB (BN43_90170): Putative dipeptide-transport integral membrane protein ABC transporter dppB [K15581]
- dppC (BN43_90169): Putative Dipeptide-transport integral membrane protein ABC transporter DppC [K15582]
- yliA (BN43_90168): Putative peptide transport fused subunits of ABC superfamily: ATP-binding components [K10823, K15583]
- BN43_30985: Conserved membrane protein of unknown function [K02172]
- BN43_30986: Transcriptional repressor BlaI [K02171]
- blaC (BN43_31261): Class A beta-lactamase BlaC [K17836; EC 3.5.2.6]
- pbpB (BN43_31388): Putative penicillin-binding membrane protein PbpB [K03587; EC 3.4.16.4]

Name of this pathway: beta-Lactam resistance - Mycobacterium canettii CIPT 140070008
KEGG pathway mcv01501
Class: Human Diseases > Drug resistance: antimicrobial

The beta-lactam antibiotics are the most widely used group of antibiotics, which exert their effect by interfering with the structural crosslinking of peptidoglycans in bacterial cell walls. Over the past decades, a rapid increase in the number of beta-lactam-resistant clinical isolates is observed. Bacterial resistance to beta-lactam antibiotics can be achieved by any of the following strategies: producing inactivating enzymes called beta-lactamases, altering the beta-lactam targets of penicillin-binding proteins (PBPs), reducing transport of beta-lactams into the periplasmic space via changes in porins, and using the mechanisms for exclusion of beta-lactams by way of efflux pumps. Resistance may result from intrinsic properties of organisms, through gene mutations, and through plasmid- and transposon-specified genes.

Modules complete in this genome:
- beta-Lactam resistance, Bla system (M00627)
